One subsystem of Generated by homology with MetaCyc database (JunGeng/Microbiota-D3), a genome-scale metabolic model of Mitsuokella multacida DSM 20544: 5 reactions and 5 genes.

- (S)-4-amino-5-oxopentanoate -> 5-aminolevulinate in the system. glutamate-1-semialdehyde aminotransferase;glutamate-1-semialdehyde 2,1-aminomutase (EC 5.4.3.8), encoded by hemL [WP_005840343.1].
- 2 5-aminolevulinate -> porphobilinogen + H+ + 2 H2O in the system. porphobilinogen synthase (EC 4.2.1.24), encoded by hemB [WP_040635471.1].
- 4 porphobilinogen + H2O -> 4 ammonium + preuroporphyrinogen in the system. porphobilinogen deaminase;hydroxymethylbilane synthase (EC 2.5.1.61), encoded by hemC [WP_005840338.1].
- ATP + L-glutamate + GLT-tRNAs -> AMP + Charged-GLT-tRNAs + diphosphate in the system. glutamatemdashtRNA ligase;glutamyl-tRNAGlu synthetase (EC 6.1.1.17), encoded by gltX [WP_040635460.1].
- Charged-GLT-tRNAs + NADPH + H+ -> GLT-tRNAs + (S)-4-amino-5-oxopentanoate + NADP+ in the system. glutamyl-tRNA reductase (EC 1.2.1.70), encoded by hemA [WP_040635470.1].

Genes: hemL, gltX, hemA, hemB, hemC

Subsystem: tetrapyrrole biosynthesis I (from glutamate)